Lactobacillus sp. HMSC068F07 (Tjmoutinho/Lactobacillus): Phenylalanine metabolism
Organism: Lactobacillus sp. HMSC068F07
3 reactions and 6 genes.
The model file names no subsystems; reactions are grouped by the subsystem or pathway that their identifiers have in BiGG, VMH, KEGG or MetaCyc, so a group may be only a fragment of its pathway.

- H2O + H+ + 2-Phenylacetamide <=> NH3 + PACT in the cytosol. 2-phenylacetamide amidohydrolase (EC 3.5.1.4), encoded by 1739365_._3_._peg_._1409.
- NAD + CoA + Acetaldehyde <=> NADH + Acetyl-CoA + H+ in the cytosol. acetaldehyde:NAD+ oxidoreductase (CoA-acetylating) (EC 1.2.1.10), encoded by 1739365_._3_._peg_._564.
- 2-Oxoglutarate + L-Phenylalanine <=> L-Glutamate + Phenylpyruvate in the cytosol. L-Phenylalanine:2-oxoglutarate aminotransferase (EC 2.6.1.1, 2.6.1.5, 2.6.1.57), encoded by (1739365_._3_._peg_._1444 or 1739365_._3_._peg_._2766) or (1739365_._3_._peg_._2120 or 1739365_._3_._peg_._2131).